glucosinolate biosynthesis from pentahomomethionine in an organism or community that the file does not name
Subsystem of L_lactis_310 (DriesClose/Validation-PaRMMoSaHN), a genome-scale metabolic model of an organism or community that the file does not name. It holds 7 reactions and 3 genes.

- H2O + L-Cysteine -> H+ + Pyruvate + NH3 + H2S in the cytosol. L-Cysteine hydrogen-sulfide-lyase (deaminating; pyruvate-forming) (EC 4.4.1.1, 4.2.1.15), encoded by MAHDIM_00730 or MAHDIM_04655 or MAHDIM_11165.
- H2O + L-Cystine <-> Pyruvate + NH3 + Thiocysteine in the cytosol. L-Cystine L-Cysteine-lyase (deaminating) (EC 4.4.1.1, 4.2.1.15), encoded by MAHDIM_00730 or MAHDIM_04655 or MAHDIM_11165.
- H2O + Cystathionine -> Pyruvate + NH3 + Homocysteine in the cytosol. Cystathionine L-homocysteine-lyase (deaminating) (EC 4.4.1.13, 4.4.1.6, 4.4.1.8), encoded by MAHDIM_00730 or MAHDIM_04655.
- H2O + Selenocystathionine -> Pyruvate + NH3 + Selenohomocysteine in the cytosol. Selenocystathionine L-homocysteine-lyase (deaminating) (EC 4.4.1.13, 4.4.1.6, 4.4.1.8), encoded by MAHDIM_00730 or MAHDIM_04655.
- H2O + H+ + S-Alkyl-L-cysteine -> Pyruvate + NH3 + Alkyl thiol in the cytosol. S-Alkyl-L-cysteine alkylthiol-lyase (deaminating) (EC 4.4.1.13, 4.4.1.6, 4.4.1.8), encoded by MAHDIM_00730 or MAHDIM_04655.
- H2O + H+ + S-Aryl-L-cysteine -> Pyruvate + NH3 + RSH in the cytosol. RS-CH2-CH(NH3+)COO- thiol-lyase (deaminating) (EC 4.4.1.13, 4.4.1.6, 4.4.1.8), encoded by MAHDIM_00730 or MAHDIM_04655.
- H2O + (2R)-2-azaniumyl-4-{[(2R)-2-azaniumyl-2-carboxylatoethyl]sulfanyl}butanoate -> Pyruvate + NH3 + Homocysteine in the cytosol. L-cystathionine L-homocysteine-lyase (deaminating; pyruvate-forming) (EC 4.4.1.13, 4.4.1.6, 4.4.1.8), encoded by MAHDIM_00730 or MAHDIM_04655.

Genes: MAHDIM_00730, MAHDIM_04655, MAHDIM_11165